Beta oxidation of branched-chain fatty acids (mitochondrial) in an organism or community that the file does not name
Subsystem of cleanWorkspace (franciscozorrilla/Chalmers-iGEM2018), a genome-scale metabolic model of an organism or community that the file does not name. It holds 13 reactions.

- 4(R),8-dimethyl-nonanoyl-CoA + FAD => 4(R),8-dimethyl-trans-2-nonenoyl-CoA + FADH2 in the system. Medium-Chain Acyl Coenzyme A Dehydrogenase (EC 1.3.8.7, 1.3.8.8), no gene assigned.
- 4(R),8-dimethyl-trans-2-nonenoyl-CoA + H2O => 3(S)-hydroxy-4(R),8-dimethyl-nonanoyl-CoA in the system. HMR_3523 (EC 4.2.1.17), no gene assigned.
- 3(S)-hydroxy-4(R),8-dimethyl-nonanoyl-CoA + NAD+ => 3-oxo-4(R),8-dimethyl-nonanoyl-CoA + H+ + NADH in the system. HMR_3524 (EC 1.1.1.35, 1.1.1.211), no gene assigned.
- 3-oxo-4(R),8-dimethyl-nonanoyl-CoA + CoA => 2(R),6-dimethyl-heptanoyl-CoA + acetyl-CoA in the system. HMR_3525 (EC 2.3.1.16, 1.1.1.211), no gene assigned.
- 2(R),6-dimethyl-heptanoyl-CoA => 2(S),6-dimethyl-heptanoyl-CoA in the system. HMR_3526 (EC 5.1.99.4), no gene assigned.
- 2(S),6-dimethyl-heptanoyl-CoA + FAD => 2,6-dimethyl-trans-2-heptenoyl-CoA + FADH2 in the system. HMR_3527 (EC 1.3.8.7, 1.3.8.8), no gene assigned.
- 2,6-dimethyl-trans-2-heptenoyl-CoA + H2O => 3(S)-hydroxy-2(S),6-dimethyl-heptanoyl-CoA in the system. HMR_3528 (EC 4.2.1.17), no gene assigned.
- 3(S)-hydroxy-2(S),6-dimethyl-heptanoyl-CoA + NAD+ => 3-oxo-(2S)-methylisocapryloyl-CoA + H+ + NADH in the system. HMR_3529 (EC 1.1.1.35, 1.1.1.211), no gene assigned.
- 3-oxo-(2S)-methylisocapryloyl-CoA + CoA => 4-methyl-pentanoyl-CoA + propanoyl-CoA in the system. HMR_3530 (EC 2.3.1.16, 1.1.1.211), no gene assigned.
- 4-methyl-pentanoyl-CoA + FAD => 4-methyl-trans-2-pentenoyl-CoA + FADH2 in the system. HMR_3531 (EC 1.3.8.7, 1.3.8.8), no gene assigned.
- 4-methyl-trans-2-pentenoyl-CoA + H2O => 3(S)-hydroxy-4-methyl-pentanoyl-CoA in the system. HMR_3532 (EC 4.2.1.17), no gene assigned.
- 3(S)-hydroxy-4-methyl-pentanoyl-CoA + NAD+ => 3-oxo-4-methyl-pentanoyl-CoA + H+ + NADH in the system. HMR_3533 (EC 1.1.1.35, 1.1.1.211), no gene assigned.
- 3-oxo-4-methyl-pentanoyl-CoA + CoA => acetyl-CoA + isobutyryl-CoA in the system. HMR_3534 (EC 2.3.1.16, 1.1.1.211), no gene assigned.